# Cardiolipin Biosynthesis CL(a-13:0/i-17:0/i-17:0/21:0) (PW470913)

Organism: Homo sapiens
Category: Metabolic

## Reactions among these elements
1. Dihydroxyacetone phosphate + NADH => Glycerol 3-phosphate + NAD; catalysed by Glycerol-3-phosphate dehydrogenase [NAD(+)], cytoplasmic (GPD1)
2. Anteisotridecanoyl-CoA + Glycerol 3-phosphate => Coenzyme A + LysoPA(a-13:0/0:0); catalysed by Glycerol-3-phosphate acyltransferase (GPAM)
3. LysoPA(a-13:0/0:0) + Isoheptadecanoyl-CoA => PA(a-13:0/i-17:0) + Coenzyme A; catalysed by 1-Acyl-sn-glycerol-3-phosphate acyltransferase epsilon (AGPAT5)
4. Cytidine triphosphate + PA(a-13:0/i-17:0) => Pyrophosphate + CDP-DG(a-13:0/i-17:0); catalysed by Phosphatidate cytidylyltransferase 2 (CDS2)
5. CDP-DG(a-13:0/i-17:0) + Glycerol 3-phosphate => PGP(a-13:0/i-17:0) + Cytidine monophosphate; catalysed by CDP-diacylglycerol--glycerol-3-phosphate 3-phosphatidyltransferase, mitochondrial (PGS1)

## Proteins
Glycerol-3-phosphate dehydrogenase [NAD(+)], cytoplasmic (GPD1, P21695); 1-Acyl-sn-glycerol-3-phosphate acyltransferase epsilon (AGPAT5, Q9NUQ2); Phosphatidate cytidylyltransferase 2 (CDS2, O95674); CDP-diacylglycerol--glycerol-3-phosphate 3-phosphatidyltransferase, mitochondrial (PGS1, Q32NB8); Phosphatidylglycerophosphatase and protein-tyrosine phosphatase 1 (PTPMT1, Q8WUK0); Cardiolipin synthase (CRLS1, Q9UJA2); Glycerol-3-phosphate acyltransferase

## Genes in the diagram
GPAM

## Metabolites
Anteisotridecanoyl-CoA; CDP-DG(a-13:0/i-17:0); Coenzyme A; Cytidine monophosphate; Cytidine triphosphate; Dihydroxyacetone phosphate; Glycerol 3-phosphate; Hydrogen Ion; Isoheptadecanoyl-CoA; LysoPA(a-13:0/0:0); NAD; NADH; PA(a-13:0/i-17:0); PG(16:0/16:0); PGP(a-13:0/i-17:0); Phosphate; Pyrophosphate; Water

## Description
Cardiolipin (CL) is an important component of the inner mitochondrial membrane where it constitutes about 20% of the total lipid composition. It is essential for the optimal function of numerous enzymes that are involved in mitochondrial energy metabolism (Wikipedia). Cardiolipin biosynthesis occurs mainly in the mitochondria, but there also exists an alternative synthesis route for CDP-diacylglycerol that takes place in the endoplasmic reticulum. This second route may supplement this pathway. All membrane-localized enzymes are coloured dark green in the image. First, dihydroxyacetone phosphate (or glycerone phosphate) from glycolysis is used by the cytosolic enzyme glycerol-3-phosphate dehydrogenase [NAD(+)] to synthesize sn-glycerol 3-phosphate. Second, the mitochondrial outer membrane enzyme glycerol-3-phosphate acyltransferase esterifies an acyl-group to the sn-1 position of sn-glycerol 3-phosphate to form 1-acyl-sn-glycerol 3-phosphate (lysophosphatidic acid or LPA). Third, the enzyme 1-acyl-sn-glycerol-3-phosphate acyltransferase converts LPA into phosphatidic acid (PA or 1,2-diacyl-sn-glycerol 3-phosphate) by esterifying an acyl-group to the sn-2 position of the glycerol backbone. PA is then transferred to the inner mitochondrial membrane to continue cardiolipin synthesis. Fourth, magnesium-dependent phosphatidate cytidylyltransferase catalyzes the conversion of PA into CDP-diacylglycerol. Fifth, CDP-diacylglycerol--glycerol-3-phosphate 3-phosphatidyltransferase synthesizes phosphatidylglycerophosphate (PGP). Sixth, phosphatidylglycerophosphatase and protein-tyrosine phosphatase dephosphorylates PGP to form phosphatidylglycerol (PG). Last, cardiolipin synthase catalyzes the synthesis of cardiolipin by transferring a phosphatidyl group from a second CDP-diacylglycerol to PG. It requires a divalent metal cation cofactor.

## References
PMID 16678169, PMID 21173190, PMID 22409430, PMID 18238778, PMID 16460752